AGORA2 Escherichia coli KTE83: Starch and sucrose metabolism
Organism: Escherichia coli KTE83
24 reactions and 32 genes.

- cellobiose + H2O -> 2 D-glucose in the cytosol. 1,4-beta-D-Glucan glucohydrolase (EC 3.2.1.21), encoded by WP_000871518.1. MetaNetX MNXR6106.
- H2O + alpha-Methyl-D-glucoside <-> D-glucose + methanol in the cytosol. beta-glucosidase (methyl-alpha-D-glucoside) (EC 3.2.1.21), encoded by WP_000871518.1. MetaNetX MNXR94312.
- H2O + beta-Methylglucoside <-> D-glucose + methanol in the cytosol. beta-glucosidase (EC 3.2.1.21), encoded by WP_000871518.1. MetaNetX MNXR94313.
- 2 Sucrose <-> 1F-beta-D-Fructosylsucrose + D-glucose in the cytosol. Sucrose:sucrose 1F-beta-D-fructosyltransferase, encoded by WP_001305916.1 or A1W1_RS16715.
- ATP + cellobiose -> 6-Phospho-beta-D-glucosyl-(1,4)-D-glucose + ADP + H+ in the cytosol. beta-glucoside kinase, cellobiose kinase, encoded by A1W1_RS15955 or WP_001116587.1. MetaNetX MNXR26477.
- ADP alpha-D-glucoside(2-) -> ADP + Glycogen + H+ in the cytosol. glycogen synthase (ADPGlc) (EC 2.4.1.21), encoded by A1W1_RS02940. MetaNetX MNXR80378.
- Glycogen + phosphate -> D-Glucose 1-phosphate in the cytosol. glycogen phosphorylase, encoded by (A1W1_RS03035 or WP_000081886.1) or (A1W1_RS02945 or WP_000993442.1). MetaNetX MNXR93939.
- 3-Phospho-D-glyceroyl phosphate + D-Glucose 1-phosphate <-> 3-Phospho-D-glycerate + Alpha-D-Glucose 1,6-bisphosphate in the cytosol. 3 phospho D glyceroyl phosphate alpha D glucose 1 phosphate 6 phosphotransferase, encoded by A1W1_RS00270. MetaNetX MNXR33785.
- maltopentaose + phosphate <-> D-Glucose 1-phosphate + Maltotetraose in the cytosol. Maltodextrin phosphorylase (maltopentaose) (EC 2.4.1.1), encoded by A1W1_RS03035 or WP_000081886.1. MetaNetX MNXR83380.
- Maltohexaose + phosphate <-> D-Glucose 1-phosphate + maltopentaose in the cytosol. Maltodextrin phosphorylase (maltohexaose) (EC 2.4.1.1), encoded by A1W1_RS03035 or WP_000081886.1. MetaNetX MNXR39735.
- maltoheptaose + phosphate <-> D-Glucose 1-phosphate + Maltohexaose in the cytosol. Maltodextrin phosphorylase (maltoheptaose) (EC 2.4.1.1), encoded by A1W1_RS03035 or WP_000081886.1. MetaNetX MNXR39736.
- Maltose + Maltohexaose -> D-glucose + maltoheptaose in the cytosol. Amylomaltase (maltohexaose) (EC 2.4.1.25), encoded by A1W1_RS03040. MetaNetX MNXR94166.
- Maltose + maltopentaose -> D-glucose + Maltohexaose in the cytosol. Amylomaltase (maltopentaose) (EC 2.4.1.25), encoded by A1W1_RS03040. MetaNetX MNXR94165.
- Maltose + Maltotetraose -> D-glucose + maltopentaose in the cytosol. Amylomaltase (maltotetraose) (EC 2.4.1.25), encoded by A1W1_RS03040. MetaNetX MNXR94164.
- H2O + Maltose 6-phosphate -> D-Glucose 6-phosphate + D-glucose in the cytosol. maltose-6-phosphate hydrolase (EC 3.2.1.122), encoded by A1W1_RS01395. MetaNetX MNXR93691.
- D-Glucose 6-phosphate + UDPglucose -> H+ + alpha,alpha-Trehalose 6-phosphate + UDP in the cytosol. alpha,alpha-trehalose-phosphate synthase (UDP-forming) (EC 2.4.1.15), encoded by A1W1_RS11320. MetaNetX MNXR69996.
- H2O + alpha,alpha-Trehalose 6-phosphate -> D-Glucose 6-phosphate + D-glucose in the cytosol. trehalose-6-phosphate hydrolase (EC 3.2.1.93), encoded by A1W1_RS23085. MetaNetX MNXR93690.
- H2O + alpha,alpha-Trehalose 6-phosphate -> phosphate + Trehalose in the cytosol. trehalose-phosphatase (EC 3.1.3.12), encoded by A1W1_RS11315. MetaNetX MNXR5121.
- Trehalose <-> Maltose in the cytosol. maltose trehalose isomerase (EC 5.4.99.16), encoded by WP_000073260.1 or A1W1_RS05760. MetaNetX MNXR3648.
- Maltose + maltotriose -> D-glucose + Maltotetraose in the cytosol. Amylomaltase (maltotriose) (EC 2.4.1.25), encoded by A1W1_RS03040. MetaNetX MNXR94163.
- H2O + Maltose -> 2 D-glucose in the cytosol. Alpha-Glucosidase (EC 3.2.1.20), encoded by (A1W1_RS17295 or WP_000854251.1 or WP_000695439.1 or WP_000380857.1) or A1W1_RS19850. KEGG R00028; MetaNetX MNXR101350.
- Acetyl-CoA + Maltose <-> Acetyl-maltose + CoA in the cytosol. maltose O-acetyltransferase (EC 2.3.1.79), encoded by WP_000102559.1 or A1W1_RS19565. MetaNetX MNXR3392.
- H2O + Trehalose -> 2 D-glucose in the cytosol. Alpha, Alpha-Trehalase (EC 3.2.1.28), encoded by (WP_000934216.1 or WP_000841738.1 or A1W1_RS15050) or A1W1_RS02325 or (WP_000945937.1 or A1W1_RS12705). KEGG R06103; MetaNetX MNXR95163.
- H2O + UDPglucose -> D-Glucose 1-phosphate + 2 H+ + UMP in the cytosol. UDPglucose Pyrophosphohydrolase (EC 3.6.1.45, 3.6.1.8, 3.6.1.9), encoded by A1W1_RS19455. KEGG R00287; MetaNetX MNXR105070.

Genes: A1W1_RS03040, WP_000871518.1, A1W1_RS15955, WP_001116587.1, A1W1_RS00270, A1W1_RS03035, WP_000081886.1, A1W1_RS02945, WP_000993442.1, A1W1_RS02940, A1W1_RS17295, WP_000854251.1, WP_000695439.1, WP_000380857.1, A1W1_RS19850, A1W1_RS01395, WP_000102559.1, A1W1_RS19565, WP_000073260.1, A1W1_RS05760, WP_001305916.1, A1W1_RS16715, A1W1_RS23085, A1W1_RS11315, A1W1_RS11320, WP_000934216.1, WP_000841738.1, A1W1_RS15050, A1W1_RS02325, WP_000945937.1, A1W1_RS12705, A1W1_RS19455